Cofactor and Prosthetic Group Metabolism in an organism or community that the file does not name
Subsystem of 709 (emmaatlls/git_repository_emma), a genome-scale metabolic model of an organism or community that the file does not name. It holds 19 reactions and 28 genes.
The model file names no subsystems; reactions are grouped by the subsystem or pathway that their identifiers have in BiGG, VMH, KEGG or MetaCyc, so a group may be only a fragment of its pathway.

reaction | equation | compartment | EC | gene rule | PMID
4HTHRS_1: 4-Hydroxy-L-threonine synthase | H2O + O-Phospho-4-hydroxy-L-threonine -> 4-Hydroxy-L-threonine + Phosphate | cytosol | - | BFONLB_03956 | -
ACPS1_1: CoA:apo-[acyl-carrier-protein] pantetheinephosphotransferase, cytosol | Apoprotein + Coenzyme A -> Acyl carrier protein + Adenosine 3',5'-bisphosphate + H+ | cytosol | 2.7.8.7 | BFONLB_01884 and BFONLB_05654 | -
GTPDPK_1: ATP:GTP 3'-diphosphotransferase | ATP + GTP -> AMP + Guanosine 3'-diphosphate 5'-triphosphate + H+ | cytosol | 2.7.6.5 | BFONLB_04657 | -
HPPK2_1: 6-hydroxymethyl-dihydropterin pyrophosphokinase | 6-hydroxymethyl dihydropterin + ATP -> 6-hydroxymethyl-dihydropterin pyrophosphate + AMP + H+ | cytosol | - | - | -
LIPATPT_2: Lipoate-ATP adenylate transferase | ATP + H+ + Lipoate -> Lipoyl-AMP + Diphosphate | cytosol | - | BFONLB_04771 | -
NADK_1: NAD kinase | ATP + Nicotinamide adenine dinucleotide -> ADP + Nicotinamide adenine dinucleotide phosphate + H+ | cytosol | - | BFONLB_04656 | -
NMNHYD_1: Nicotinamide ribonucleotide phosphohydrolase | H2O + NMN -> Phosphate + N Ribosylnicotinamide | cytosol | - | BFONLB_06442 | -
NP1_1: Nucleotide phosphatase | Nicotinate D-ribonucleoside + Phosphate <-> Nicotinate + Alpha-D-Ribose 1-phosphate + H+ | cytosol | - | - | -
PNTK_1: Pantothenate kinase | ATP + (R)-Pantothenate -> D-4'-Phosphopantothenate + ADP + H+ | cytosol | - | BFONLB_02999 | -
PYDXK_1: Pyridoxal kinase | ATP + Pyridoxal -> ADP + Pyridoxal 5'-phosphate + H+ | cytosol | - | - | -
RBFSa_1: Riboflavin synthase | 4-(1-D-Ribitylamino)-5-aminouracil + 3,4-dihydroxy-2-butanone 4-phosphate -> 6,7-Dimethyl-8-(1-D-ribityl)lumazine + 2 H2O + Phosphate | cytosol | - | BFONLB_01612 | -
SMIA1: Staphyloferrin A Mediated Iron Acquisition | Fe2+ + Staphyloferrin A <-> Iron bound extracellular staphyloferrin A | extracellular space | - | BFONLB_02049 | -
SMIB1: Staphyloferrin B Mediated Iron Acquisition | Fe2+ + Staphyloferrin B <-> Iron bound extracellular staphyloferrin B | extracellular space | - | BFONLB_02049 | -
THIORDXi: Hydrogen peroxide reductase (thioredoxin) | Hydrogen peroxide + Reduced thioredoxin -> 2 H2O + Oxidized thioredoxin | cytosol | 1.11.1.15, 1.11.1.16 | BFONLB_05358 or BFONLB_06099 or BFONLB_06803 or (BFONLB_02174 and BFONLB_05502) or (BFONLB_02174 and BFONLB_06803) or (BFONLB_03642 and BFONLB_06803) or (BFONLB_05446 and BFONLB_06923) or (BFONLB_05502 and BFONLB_06431) or (BFONLB_06431 and BFONLB_06803) or (BFONLB_06750 and BFONLB_06803) or (BFONLB_02174 and BFONLB_05501 and BFONLB_05502) or (BFONLB_05501 and BFONLB_05502 and BFONLB_06431) | -
THZPSN_1: Thiazole phosphate synthesis | ATP + L-Cysteine + 1-deoxy-D-xylulose 5-phosphate + L-Tyrosine -> 4-Hydroxy-benzyl alcohol + 4-Methyl-5-(2-phosphoethyl)-thiazole + L-Alanine + AMP + CO2 + H2O + Diphosphate + H+ | cytosol | - | BFONLB_07039 | -
TMDPK_1: Thiamine diphosphokinase | ATP + Thiamin -> AMP + Thiamine diphosphate + H+ | cytosol | - | BFONLB_01875 | -
GCCa_1: Glycine-cleavage complex | GcvH N6-(lipoyl)lysine + Glycine + H+ -> CO2 + S-Aminomethyldihydrolipoylprotein (gcvH) | cytosol | - | BFONLB_01486 and BFONLB_01487 and BFONLB_06429 | -
GCCb_1: Glycine cleavage complex | S-Aminomethyldihydrolipoylprotein (gcvH) + 5,6,7,8-Tetrahydrofolate -> Dihydrolipolprotein (gcvH) + 5,10-Methylenetetrahydrofolate + Ammonium | cytosol | - | BFONLB_01485 and BFONLB_06429 | -
GCCc_1: Glycine-cleavage complex | Dihydrolipolprotein (gcvH) + Nicotinamide adenine dinucleotide <-> GcvH N6-(lipoyl)lysine + H+ + Nicotinamide adenine dinucleotide - reduced | cytosol | - | BFONLB_03309 and BFONLB_06429 | -